AGORA 1.03 Staphylococcus aureus subsp. aureus USA300_FPR3757: Valine, leucine, and isoleucine metabolism
Organism: Staphylococcus aureus subsp. aureus USA300_FPR3757
35 reactions and 26 genes.

1. dihydroxy-acid dehydratase (2,3-dihydroxy-3-methylbutanoate) (DHAD1), EC 4.2.1.9
   (R)-2,3-Dihydroxy-3-methylbutanoate -> 3-methyl-2-oxobutanoate + H2O  (cytosol)
   Genes: 451515.3.peg.2149

2. Branched-chain alpha-keto acid dehydrogenase, E1 component, beta subunit (EC 1.2.4.4) (3MOBDC2)
   3-methyl-2-oxobutanoate + H+ + Thiamine diphosphate -> 2-Methyl-1-hydroxypropyl-TPP + CO2  (cytosol)
   Genes: g.1556.peg.925 and g.1556.peg.772

3. LPAMMPT
   2-Methyl-1-hydroxypropyl-TPP + lipoamide <-> S-(2-Methylpropanoyl)-dihydrolipoamide + Thiamine diphosphate  (cytosol)
   Genes: g.1556.peg.925 and g.1556.peg.772

4. 2-methylpropanoyl-coa[c]:enzyme N6-(dihydrolipoyl)lysine (DHLCOALT)
   dihydrolipoamide + isobutyryl-CoA(4-) <-> S-(2-Methylpropanoyl)-dihydrolipoamide + CoA  (cytosol)
   Genes: g.1556.peg.109

5. 3 methyl 2 oxopentanoate decarboxylase (3MOPDC2)
   3-methyl-2-oxopentanoate + H+ + Thiamine diphosphate -> 2-Methyl-1-hydroxybutyl-TPP + CO2  (cytosol)
   Genes: g.1556.peg.925 and g.1556.peg.772

6. LPAMMBT2
   2-Methyl-1-hydroxybutyl-TPP + lipoamide <-> S-(2-Methylbutanoyl)-dihydrolipoamide + Thiamine diphosphate  (cytosol)
   Genes: g.1556.peg.772 and g.1556.peg.925

7. (S)-2-methylbutanoyl-CoA:enzyme N6-(dihydrolipoyl)lysine S-(2-methylbutanoyl)transferase (2MEBCOADH)
   2-methylbutanoyl-CoA(4-) + dihydrolipoamide <-> S-(2-Methylbutanoyl)-dihydrolipoamide + CoA  (cytosol)
   Genes: g.1556.peg.109

8. 3-methylbutanoyl-CoA:enzyme N6-(dihydrolipoyl)lysine (3MEBCOADH)
   dihydrolipoamide + Isovaleryl-CoA <-> S-(2-Methylbutanoyl)-dihydrolipoamide + CoA  (cytosol)
   Genes: g.1556.peg.109

9. 4-methyl-2-oxopentanoate decarboxylase (4MOPDC2)
   4-methyl-2-oxopentanoate + H+ + Thiamine diphosphate -> 3-Methyl-1-hydroxybutyl-TPP + CO2  (cytosol)
   Genes: g.1556.peg.925 and g.1556.peg.772

10. LPAMMBT
   3-Methyl-1-hydroxybutyl-TPP + lipoamide <-> S-(3-Methylbutanoyl)-dihydrolipoamide + Thiamine diphosphate  (cytosol)
   Genes: g.1556.peg.925 and g.1556.peg.772

11. (S)-2-Aceto-2-hydroxybutanoate pyruvate-lyase (carboxylating) (ACHBPL)
   2-Oxobutanoate + Hydroxy ethyl Thiamin diphosphate <-> (S)-2-Aceto-2-hydroxybutanoate + Thiamine diphosphate  (cytosol)
   Genes: 451515.3.peg.2150 or 451515.3.peg.2151 or 451515.3.peg.2305

12. (S)-2-Aceto-2-hydroxybutanoate isomerase (2AHBUTI)
   (S)-2-Aceto-2-hydroxybutanoate <-> (R)-3-Hydroxy-3-methyl-2-oxopentanoate  (cytosol)
   Genes: g.1556.peg.1629 or g.1556.peg.1629

13. (R)-2,3-Dihydroxy-3-methylpentanoate:NADP+ oxidoreductase (23DHMPO)
   (R)-2,3-Dihydroxy-3-methylpentanoate + NADP+ <-> (R)-3-Hydroxy-3-methyl-2-oxopentanoate + H+ + NADPH  (cytosol)
   Genes: g.1556.peg.1629 or g.1556.peg.1629

14. ketol-acid reductoisomerase (2-Acetolactate) (KARA2), EC 1.1.1.86
   (S)-2-Aceto-2-hydroxybutanoate + H+ + NADPH <-> (R)-2,3-Dihydroxy-3-methylpentanoate + NADP+  (cytosol)
   Genes: 451515.3.peg.2152

15. Dihydroxy-acid dehydratase (2,3-dihydroxy-3-methylpentanoate) (DHAD2), EC 4.2.1.9
   (R)-2,3-Dihydroxy-3-methylpentanoate -> 3-methyl-2-oxopentanoate + H2O  (cytosol)
   Genes: 451515.3.peg.2149

16. Isoleucine Transaminase (ILETA), EC 2.6.1.42
   2-Oxoglutarate + L-isoleucine <-> 3-methyl-2-oxopentanoate + L-glutamate(1-)  (cytosol)
   Genes: 451515.3.peg.601

17. 2-oxoisovalerate dehydrogenase (acylating; 3-methyl-2-oxopentanoate) (OIVD3), EC 1.2.1, 1.2.1.25
   3-methyl-2-oxopentanoate + CoA + NAD+ -> 2-methylbutanoyl-CoA(4-) + CO2 + NADH  (cytosol)

18. (S)-2-methylbutanoyl-CoA:oxygen 2,3-oxidoreductase (ACOAD20), EC 1.3.99.2
   2 2-methylbutanoyl-CoA(4-) + O2 -> 2 2-methylcrotonoyl-CoA(4-) + 2 H2O  (cytosol)
   Genes: g.1556.peg.1774 or g.1556.peg.1015

19. Leucine Transaminase (LEUTA), EC 2.6.1.42, 2.6.1.6, 2.6.1.67
   2-Oxoglutarate + L-leucine <-> 4-methyl-2-oxopentanoate + L-glutamate(1-)  (cytosol)
   Genes: 451515.3.peg.601

20. 2-oxoisovalerate dehydrogenase (acylating; 4-methyl-2-oxopentaoate) (OIVD1r), EC 1.2.1, 1.2.1.25
   4-methyl-2-oxopentanoate + CoA + NAD+ <-> CO2 + Isovaleryl-CoA + NADH  (cytosol)

21. Valine Transaminase (VALTA), EC 2.6.1.42, 2.6.1.6
   2-Oxoglutarate + L-valine <-> 3-methyl-2-oxobutanoate + L-glutamate(1-)  (cytosol)
   Genes: 451515.3.peg.601

22. 3-methyl-2-oxobutanoate synthase (3MOBS)
   3-Carboxy-3-hydroxy-4-methylpentanoate + CoA + H+ <-> 3-methyl-2-oxobutanoate + Acetyl-CoA + H2O  (cytosol)
   Genes: 451515.3.peg.2153

23. 2-oxoisovalerate dehydrogenase (acylating; 3-methyl-2-oxobutanoate) (OIVD2), EC 1.2.1.25
   3-methyl-2-oxobutanoate + CoA + NAD+ -> CO2 + isobutyryl-CoA(4-) + NADH  (cytosol)

24. pyruvatethiamin diphosphate acetaldehydetransferase (ACLS_a)
   H+ + pyruvate + Thiamine diphosphate -> CO2 + Hydroxy ethyl Thiamin diphosphate  (cytosol)
   Genes: 451515.3.peg.2150 or 451515.3.peg.2151 or 451515.3.peg.2305

25. 2-Acetolactate pyruvate-lyase (carboxylating) (ACLS_b), EC 2.2.1.6
   (S)-2-Acetolactate + Thiamine diphosphate <-> Hydroxy ethyl Thiamin diphosphate + pyruvate  (cytosol)
   Genes: 451515.3.peg.2150 or 451515.3.peg.2151 or 451515.3.peg.2305

26. Lipoamide synthase (LPAMS)
   S-Acetyldihydrolipoamide + Thiamine diphosphate -> Hydroxy ethyl Thiamin diphosphate + lipoamide  (cytosol)
   Genes: g.1556.peg.230 and g.1556.peg.388

27. 3 hydroxyisobutyrate dehydrogenase (HIBD)
   3-hydroxy-2-methylpropanoate + NAD+ -> 2-methyl-3-oxopropanoate + H+ + NADH  (cytosol)
   Genes: g.1556.peg.2424 or g.1556.peg.1535

28. 3-isopropylmalate dehydrogenase (EC 1.1.1.85) (IPMDr)
   3-Carboxy-2-hydroxy-4-methylpentanoate + NAD+ <-> 3-Carboxy-4-methyl-2-oxopentanoate + H+ + NADH  (cytosol)
   Genes: 451515.3.peg.2154

29. 2-Oxo-4-methyl-3-carboxypentanoate decarboxylation (OMCDC), EC 1.1.1.85
   3-Carboxy-4-methyl-2-oxopentanoate + H+ -> 4-methyl-2-oxopentanoate + CO2  (cytosol)
   Genes: g.1556.peg.1551

30. 3-isopropylmalate dehydratase (IPPMIa), EC 4.2.1.33
   3-Carboxy-2-hydroxy-4-methylpentanoate <-> 2-Isopropylmaleate + H2O  (cytosol)
   Genes: 451515.3.peg.2155 or 451515.3.peg.2156

31. 2-isopropylmalate hydratase (IPPMIb), EC 4.2.1.33
   2-Isopropylmaleate + H2O <-> 3-Carboxy-3-hydroxy-4-methylpentanoate  (cytosol)
   Genes: g.1556.peg.1242 or g.1556.peg.1700 or (g.1556.peg.1700 and g.1556.peg.1242)

32. ketol-acid reductoisomerase (2,3-dihydroxy-3-methylbutanoate) (KARA1), EC 1.1.1.383, 1.1.1.86
   (R)-2,3-Dihydroxy-3-methylbutanoate + NADP+ <-> (S)-2-Acetolactate + H+ + NADPH  (cytosol)
   Genes: 451515.3.peg.2152

33. (S)-2-Acetolactate isomerase (ALACI)
   (S)-2-Acetolactate <-> 2-Oxo-3-hydroxyisovalerate  (cytosol)
   Genes: g.1556.peg.1629

34. ketol-acid reductoisomerase (2,3-dihydroxy-3-methylbutanoate) (KARA3)
   (R)-2,3-Dihydroxy-3-methylbutanoate + NADP+ <-> 2-Oxo-3-hydroxyisovalerate + H+ + NADPH  (cytosol)
   Genes: 451515.3.peg.2152

35. 2-Methylacetyl-CoA thiolase (MACCOAT), EC 2.3.1.16, 2.3.1.9
   2-methylacetoacetyl-CoA(4-) + CoA -> Acetyl-CoA + Propanoyl-CoA  (cytosol)
   Genes: g.1556.peg.2612 or g.1556.peg.2437 or g.1556.peg.2058

Genes: g.1556.peg.1629, g.1556.peg.109, g.1556.peg.925, g.1556.peg.772, 451515.3.peg.2153, 451515.3.peg.2150, 451515.3.peg.2151, 451515.3.peg.2305, g.1556.peg.1774, g.1556.peg.1015, 451515.3.peg.2149, g.1556.peg.2424, g.1556.peg.1535, 451515.3.peg.601, 451515.3.peg.2154, 451515.3.peg.2155, 451515.3.peg.2156, g.1556.peg.1242, g.1556.peg.1700, 451515.3.peg.2152, g.1556.peg.230, g.1556.peg.388, g.1556.peg.2612, g.1556.peg.2437, g.1556.peg.2058, g.1556.peg.1551